# Cardiolipin Biosynthesis CL(22:5(4Z,7Z,10Z,13Z,16Z)/18:2(9Z,12Z)/14:0/14:0) (SMP0704955)

Organism: Rattus norvegicus
Category: Metabolite Pathway / Metabolic
Propagated by homology from SMP0243228

## Description
Cardiolipin (CL) is an important component of the inner mitochondrial membrane where it constitutes about 20% of the total lipid composition. It is essential for the optimal function of numerous enzymes that are involved in mitochondrial energy metabolism (Wikipedia). Cardiolipin biosynthesis occurs mainly in the mitochondria, but there also exists an alternative synthesis route for CDP-diacylglycerol that takes place in the endoplasmic reticulum. This second route may supplement this pathway. All membrane-localized enzymes are coloured dark green in the image. First, dihydroxyacetone phosphate (or glycerone phosphate) from glycolysis is used by the cytosolic enzyme glycerol-3-phosphate dehydrogenase [NAD(+)] to synthesize sn-glycerol 3-phosphate. Second, the mitochondrial outer membrane enzyme glycerol-3-phosphate acyltransferase esterifies an acyl-group to the sn-1 position of sn-glycerol 3-phosphate to form 1-acyl-sn-glycerol 3-phosphate (lysophosphatidic acid or LPA). Third, the enzyme 1-acyl-sn-glycerol-3-phosphate acyltransferase converts LPA into phosphatidic acid (PA or 1,2-diacyl-sn-glycerol 3-phosphate) by esterifying an acyl-group to the sn-2 position of the glycerol backbone. PA is then transferred to the inner mitochondrial membrane to continue cardiolipin synthesis. Fourth, magnesium-dependent phosphatidate cytidylyltransferase catalyzes the conversion of PA into CDP-diacylglycerol. Fifth, CDP-diacylglycerol--glycerol-3-phosphate 3-phosphatidyltransferase synthesizes phosphatidylglycerophosphate (PGP). Sixth, phosphatidylglycerophosphatase and protein-tyrosine phosphatase dephosphorylates PGP to form phosphatidylglycerol (PG). Last, cardiolipin synthase catalyzes the synthesis of cardiolipin by transferring a phosphatidyl group from a second CDP-diacylglycerol to PG. It requires a divalent metal cation cofactor.

## References
PMID 15057822, PMID 22673903, PMID 15489334, PMID 15632090